# Cardiolipin Biosynthesis CL(i-13:0/15:0/18:0/25:0) (SMP0311833)

Organism: Mus musculus
Category: Metabolite Pathway / Metabolic

## Description
Cardiolipin (CL) is an important component of the inner mitochondrial membrane where it constitutes about 20% of the total lipid composition. It is essential for the optimal function of numerous enzymes that are involved in mitochondrial energy metabolism (Wikipedia). Cardiolipin biosynthesis occurs mainly in the mitochondria, but there also exists an alternative synthesis route for CDP-diacylglycerol that takes place in the endoplasmic reticulum. This second route may supplement this pathway. All membrane-localized enzymes are coloured dark green in the image. First, dihydroxyacetone phosphate (or glycerone phosphate) from glycolysis is used by the cytosolic enzyme glycerol-3-phosphate dehydrogenase [NAD(+)] to synthesize sn-glycerol 3-phosphate. Second, the mitochondrial outer membrane enzyme glycerol-3-phosphate acyltransferase esterifies an acyl-group to the sn-1 position of sn-glycerol 3-phosphate to form 1-acyl-sn-glycerol 3-phosphate (lysophosphatidic acid or LPA). Third, the enzyme 1-acyl-sn-glycerol-3-phosphate acyltransferase converts LPA into phosphatidic acid (PA or 1,2-diacyl-sn-glycerol 3-phosphate) by esterifying an acyl-group to the sn-2 position of the glycerol backbone. PA is then transferred to the inner mitochondrial membrane to continue cardiolipin synthesis. Fourth, magnesium-dependent phosphatidate cytidylyltransferase catalyzes the conversion of PA into CDP-diacylglycerol. Fifth, CDP-diacylglycerol--glycerol-3-phosphate 3-phosphatidyltransferase synthesizes phosphatidylglycerophosphate (PGP). Sixth, phosphatidylglycerophosphatase and protein-tyrosine phosphatase dephosphorylates PGP to form phosphatidylglycerol (PG). Last, cardiolipin synthase catalyzes the synthesis of cardiolipin by transferring a phosphatidyl group from a second CDP-diacylglycerol to PG. It requires a divalent metal cation cofactor.

## References
PMID 3027100, PMID 3755721, PMID 3015943, PMID 1721057, PMID 16682971, PMID 16141072